One subsystem of CP061848 (sDiegoMart/coralme), a genome-scale metabolic model of an organism or community that the file does not name: 9 reactions and 13 genes.
The model file names no subsystems; reactions are grouped by the subsystem or pathway that their identifiers have in BiGG, VMH, KEGG or MetaCyc, so a group may be only a fragment of its pathway.

reaction | equation | compartment | EC | gene rule | PMID
Alanine racemase | L-Alanine <=> D-Alanine | cytosol | 5.1.1.1 | G_PA14_69990 | -
D-Amino acid dehydrogenase | H2O + FAD + D-Alanine => Ammonium + Pyruvate + FADH2 | cytosol | 1.4.99.1, 1.4.99.- | G_PA14_67150 or G_PA14_70040 | -
L-alanine transaminase | 2-Oxoglutarate + L-Alanine <=> L-Glutamate + Pyruvate | cytosol | 2.6.1.2, 2.6.1.-, 2.6.1.66 | G_PA14_27500 or G_PA14_62400 | -
Aspartate transaminase | 2-Oxoglutarate + L-Aspartate <=> L-Glutamate + Oxaloacetate | cytosol | 2.6.1.1, 2.6.1.57, 2.6.1.84 | G_PA14_65770 or G_PA14_23500 or G_PA14_62480 | -
L-asparaginase | H2O + L-Asparagine => Ammonium + L-Aspartate | periplasm | 3.5.1.1, 3.5.1.38, 3.5.5.4 | G_PA14_46970 | -
L-asparaginase | H2O + L-Asparagine => Ammonium + L-Aspartate | cytosol | 3.5.1.1, 3.5.1.38, 3.5.5.4 | G_PA14_35440 | -
Asparagine synthase (glutamine-hydrolysing) | ATP + H2O + L-Aspartate + L-Glutamine => L-Glutamate + H+ + AMP + Diphosphate + L-Asparagine | cytosol | 6.3.5.4 | G_PA14_19370 | -
L-aspartate oxidase | H2O + O2 + L-Aspartate => Hydrogen peroxide + Ammonium + Oxaloacetate | cytosol | 1.4.3.16, 1.4.3.2 | G_PA14_54450 | -
L-aspartase | L-Aspartate => Ammonium + Fumarate | cytosol | 4.3.1.1 | G_PA14_71650 | -

Genes: G_PA14_69990, G_PA14_27500, G_PA14_62400, G_PA14_35440, G_PA14_19370, G_PA14_54450, G_PA14_71650, G_PA14_65770, G_PA14_23500, G_PA14_62480, G_PA14_67150, G_PA14_70040, G_PA14_46970

Subsystem: Alanine and Aspartate Metabolism